Zeatin biosynthesis in Salmonella enterica subsp enterica serovar Agona str 65 H 72
Subsystem of AGORA2 Salmonella enterica subsp enterica serovar Agona str 65 H 72, a genome-scale metabolic model of Salmonella enterica subsp enterica serovar Agona str 65 H 72, version 2.01. It holds 3 reactions and 3 genes.

1. 2-Isopentenyl-diphosphate:ATP delta2-isopentenyltransferase (2IPDPIPT)
   ATP + Dimethylallyl diphosphate + proton ⇌ Isopentenyladenosine-5-triphosphate + Diphosphate  (cytosol)
   Genes: SA65_RS11475 or WP_000764711.1

2. O-Acetyl-L-serine acetate-lyase (adding N6-substituted adenine) (ASAL)
   O-Acetyl-L-serine + trans-Zeatin ⇌ Acetate + proton + Lupinate  (cytosol)
   Genes: WP_001109234.1

3. 2-Isopentenyl-diphosphate:ADP delta2-isopentenyltransferase (IPDPIPT)
   ADP + Dimethylallyl diphosphate + proton ⇌ Isopnetenyladenosine-5-diphosphate + Diphosphate  (cytosol)
   Genes: SA65_RS11475 or WP_000764711.1